# Nitrogen cycle - Methylophaga frappieri
KEGG pathway mec01310
Organism: Methylophaga frappieri (Prokaryotes > Bacteria > other Gammaproteobacteria > Methylophaga)
The steps and any description are KEGG's general ones. This genome's genes are matched to them by orthology.
Only part of this genome's gene assignments is listed here.
Class: Pathway map

[Assimilatory nitrate reduction, nitrate => ammonia (module M00531, complete in this genome)]
1. Nitrate => Nitrite. Nitrite + Acceptor + H2O <=> Nitrate + Reduced acceptor (R00798, EC 1.7.99.-). Catalysed by assimilatory nitrate reductase catalytic subunit: Q7C_1065.
2. Nitrite => Ammonia. Ammonia + 3 NAD+ + 2 H2O <=> Nitrite + 3 NADH + 3 H+ (R00787, EC 1.7.1.4). Catalysed by nitrite reductase [NAD(P)H] small subunit: Q7C_1066; nitrite reductase [NAD(P)H] large subunit: Q7C_1067. Alternatively: Ammonia + 3 NADP+ + 2 H2O <=> Nitrite + 3 NADPH + 3 H+ (R00789, EC 1.7.1.4). Catalysed by nitrite reductase [NAD(P)H] small subunit: Q7C_1066; nitrite reductase [NAD(P)H] large subunit: Q7C_1067.

[Further reactions]
Nitrite => Nitric oxide. Nitric oxide + H2O + Ferricytochrome c <=> Nitrite + Ferrocytochrome c + H+ (R00783, EC 1.7.2.1). Catalysed by nitrite reductase (NO-forming): Q7C_88.
Nitrite => Nitric oxide. Nitric oxide + H2O + Oxidized azurin <=> Nitrite + Reduced azurin + H+ (R00785, EC 1.7.2.1). Catalysed by nitrite reductase (NO-forming): Q7C_88.

[Modules complete in this genome]
Assimilatory nitrate reduction, nitrate => ammonia (M00531)
